Cardiolipin Biosynthesis CL(10:0/10:0/20:1(11Z)/24:0) (PW003639)

Organism: Saccharomyces cerevisiae S288C
Source: YMDB

Proteins
Probable 1-acyl-sn-glycerol-3-phosphate acyltransferase (SLC1, YDL052C, P33333); Glycerol-3-phosphate O-acyltransferase 1 (GPT1, YBL011W, P32784); Glycerol-3-phosphate O-acyltransferase 2 (GPT2, YKR067W, P36148); Lysophospholipid acyltransferase (ALE1, YOR175C, Q08548); CDP-diacylglycerol--glycerol-3-phosphate 3-phosphatidyltransferase (PGS1, YCL004W, P25578); Phosphatidate cytidylyltransferase (CDS1, YBR029C, P38221); Cardiolipin synthase (CRD1, YDL142C, Q07560); Lipase 5 (TGL5, YOR081C, Q12043); Lipase 4 (TGL4, YKR089C, P36165); Phosphatidylglycerophosphatase GEP4, mitochondrial (GEP4, YHR100C, P38812); Taz1p (N1NWI7); Cld1p (N1P9W4); Mitochondrial distribution and morphology protein 35 (MDM35, YKL053C-A, O60200); Mitochondrial distribution and morphology protein 10 (MDM10, YAL010C, P18409); Maintenance of mitochondrial morphology protein 1 (MMM1, YLL006W, P41800); Mitochondrial distribution and morphology protein 34 (MDM34, YGL219C, P53083); Phosphatidate cytidylyltransferase, mitochondrial (TAM41, YGR046W, P53230); Protein UPS1, mitochondrial (UPS1, YLR193C, Q05776); Lysophosphatidic acid:oleoyl-CoA acyltransferase 1 (LOA1, YPR139C, Q06508); Mitochondrial distribution and morphology protein 12 (MDM12, YOL009C, Q92328)

Metabolites
Coenzyme A; Glycerol 3-phosphate; Pyrophosphate; LPA(16:0/0:0); Cytidine triphosphate; Palmityl-CoA; Dihydroxyacetone phosphate; Cytidine monophosphate; NADPH; NADP; hexadec-2-enoyl-CoA; palmitoyl-CoA; hydron; water; phosphate; PA(16:0/16:1(9Z)); CL(10:0/10:0/20:1(11Z)/24:0); 1-MLCL(0:0/16:0/16:0/16:0); 2-MLCL(10:0/10:0/20:1(11Z)/0:0); CDP-DG(10:0/10:0); CDP-DG(20:1(11Z)/24:0); PA(10:0/10:0); Glycerone phosphate; PG(10:0/10:0); PGP(10:0/10:0)

Reactions of these enzymes among the pathway's metabolites
1. PA(10:0/10:0) + Hydrogen Ion + Cytidine triphosphate => Pyrophosphate + CDP-DG(10:0/10:0); enzyme: Phosphatidate cytidylyltransferase (CDS1), Phosphatidate cytidylyltransferase, mitochondrial (TAM41)
2. CDP-DG(10:0/10:0) + Glycerol 3-phosphate => PGP(10:0/10:0) + hydron + Cytidine monophosphate; enzyme: CDP-diacylglycerol--glycerol-3-phosphate 3-phosphatidyltransferase (PGS1)
3. PGP(10:0/10:0) + water => phosphate + PG(10:0/10:0); enzyme: Phosphatidylglycerophosphatase GEP4, mitochondrial (GEP4)
4. PG(10:0/10:0) + CDP-DG(20:1(11Z)/24:0) => Cytidine monophosphate + Hydrogen Ion + CL(10:0/10:0/20:1(11Z)/24:0); enzyme: Cardiolipin synthase (CRD1)
5. CL(10:0/10:0/20:1(11Z)/24:0) => 1-MLCL(0:0/16:0/16:0/16:0); enzyme: Cld1p (N1P9W4)
6. 2-MLCL(10:0/10:0/20:1(11Z)/0:0) => CL(10:0/10:0/20:1(11Z)/24:0); enzyme: Taz1p (N1NWI7)